coenzyme A biosynthesis I (prokaryotic) in an organism or community that the file does not name
Subsystem of output_pathwaytools_HS (PaulineGHG/aucomana), a genome-scale metabolic model of an organism or community that the file does not name. It holds 4 reactions and 3 genes.

- (R)-4'-phosphopantothenate + L-cysteine + CTP => H+ + (R)-4'-phosphopantothenoyl-L-cysteine + diphosphate + CMP in the cytosol. phosphopantothenoylcysteine decarboxylase/phosphopantothenate--cysteine ligase, encoded by CP000802_1_3850.
- H+ + (R)-4'-phosphopantothenoyl-L-cysteine => 4'-phosphopantetheine + CO2 in the cytosol. phosphopantothenoylcysteine decarboxylase/phosphopantothenate--cysteine ligase, encoded by CP000802_1_3850.
- H+ + 4'-phosphopantetheine + ATP => 3'-dephospho-CoA + diphosphate in the cytosol. pantetheine-phosphate adenylyltransferase, encoded by CP000802_1_3845.
- 3'-dephospho-CoA + ATP => H+ + CoA + ADP in the cytosol. dephospho-CoA kinase, encoded by CP000802_1_0108.

Genes: CP000802_1_0108, CP000802_1_3850, CP000802_1_3845